Cardiolipin Biosynthesis CL(i-12:0/i-15:0/a-15:0/i-18:0)[rac] (PW597580)

Organism: Bos taurus
Category: Metabolic
Propagated by homology from PW412520

Description
Cardiolipin (CL) is an important component of the inner mitochondrial membrane where it constitutes about 20% of the total lipid composition. It is essential for the optimal function of numerous enzymes that are involved in mitochondrial energy metabolism (Wikipedia). Cardiolipin biosynthesis occurs mainly in the mitochondria, but there also exists an alternative synthesis route for CDP-diacylglycerol that takes place in the endoplasmic reticulum. This second route may supplement this pathway. All membrane-localized enzymes are coloured dark green in the image. First, dihydroxyacetone phosphate (or glycerone phosphate) from glycolysis is used by the cytosolic enzyme glycerol-3-phosphate dehydrogenase [NAD(+)] to synthesize sn-glycerol 3-phosphate. Second, the mitochondrial outer membrane enzyme glycerol-3-phosphate acyltransferase esterifies an acyl-group to the sn-1 position of sn-glycerol 3-phosphate to form 1-acyl-sn-glycerol 3-phosphate (lysophosphatidic acid or LPA). Third, the enzyme 1-acyl-sn-glycerol-3-phosphate acyltransferase converts LPA into phosphatidic acid (PA or 1,2-diacyl-sn-glycerol 3-phosphate) by esterifying an acyl-group to the sn-2 position of the glycerol backbone. PA is then transferred to the inner mitochondrial membrane to continue cardiolipin synthesis. Fourth, magnesium-dependent phosphatidate cytidylyltransferase catalyzes the conversion of PA into CDP-diacylglycerol. Fifth, CDP-diacylglycerol--glycerol-3-phosphate 3-phosphatidyltransferase synthesizes phosphatidylglycerophosphate (PGP). Sixth, phosphatidylglycerophosphatase and protein-tyrosine phosphatase dephosphorylates PGP to form phosphatidylglycerol (PG). Last, cardiolipin synthase catalyzes the synthesis of cardiolipin by transferring a phosphatidyl group from a second CDP-diacylglycerol to PG. It requires a divalent metal cation cofactor.

Reactions among these elements
1. Dihydroxyacetone phosphate + NADH => Glycerol 3-phosphate + NAD; catalyst: Glycerol-3-phosphate dehydrogenase [NAD(+)], cytoplasmic (GPD1)
2. Isododecanoyl-CoA + Glycerol 3-phosphate => Coenzyme A + LysoPA(i-12:0/0:0); catalyst: Glycerol-3-phosphate acyltransferase
3. LysoPA(i-12:0/0:0) + Isopentadecanoyl-CoA => PA(i-12:0/i-15:0) + Coenzyme A; catalyst: 1-Acyl-sn-glycerol-3-phosphate acyltransferase epsilon
4. Cytidine triphosphate + PA(i-12:0/i-15:0) => Pyrophosphate + CDP-DG(i-12:0/i-15:0); catalyst: Phosphatidate cytidylyltransferase 2
5. CDP-DG(i-12:0/i-15:0) + Glycerol 3-phosphate => PGP(i-12:0/i-15:0) + Cytidine monophosphate; catalyst: CDP-diacylglycerol--glycerol-3-phosphate 3-phosphatidyltransferase, mitochondrial

Proteins
Glycerol-3-phosphate dehydrogenase [NAD(+)], cytoplasmic (GPD1, Q5EA88); Glycerol-3-phosphate dehydrogenase [NAD(+)], cytoplasmic (GPD1, Q2HJE6); Phosphatidate cytidylyltransferase 2 (CDS2, A0JNC1); CDP-diacylglycerol--glycerol-3-phosphate 3-phosphatidyltransferase, mitochondrial (PGS1, Q2KJ28); Glycerol-3-phosphate acyltransferase; 1-Acyl-sn-glycerol-3-phosphate acyltransferase epsilon; Phosphatidylglycerophosphatase and protein-tyrosine phosphatase 1; Cardiolipin synthase

Genes in the diagram
GPAM, AGPAT4, PTPMT1, CRLS1

Metabolites
CDP-DG(a-15:0/i-18:0); CDP-DG(i-12:0/i-15:0); Coenzyme A; Cytidine monophosphate; Cytidine triphosphate; Dihydroxyacetone phosphate; Glycerol 3-phosphate; Hydrogen Ion; Isododecanoyl-CoA; Isopentadecanoyl-CoA; LysoPA(i-12:0/0:0); NAD; NADH; PA(i-12:0/i-15:0); PG(16:0/16:0); PGP(i-12:0/i-15:0); Phosphate; Pyrophosphate; Water